One subsystem of Lactobacillus amylolyticus DSM 11664 (Tjmoutinho/Lactobacillus), a genome-scale metabolic model of Lactobacillus amylolyticus DSM 11664: 7 reactions and 4 genes.
The model file names no subsystems; reactions are grouped by the subsystem or pathway that their identifiers have in BiGG, VMH, KEGG or MetaCyc, so a group may be only a fragment of its pathway.

- ATP + L-Lysine + UDP-N-acetylmuramoyl-L-alanyl-D-glutamate <-> ADP + Phosphate + H+ + UDP-N-acetylmuramoyl-L-alanyl-D-glutamyl-L-lysine in the cytosol. UDP-N-acetylmuramoyl-L-alanyl-D-glutamate:L-lysine gamma-ligase (ADP-forming) (EC 6.3.2.7), encoded by 585524_._9_._peg_._1019.
- H2O + Bactoprenyl diphosphate -> Phosphate + 2 H+ + Undecaprenylphosphate in the cytosol. Undecaprenyl-diphosphate phosphohydrolase (EC 3.6.1.27), no gene assigned.
- Undecaprenylphosphate + UDPMurAc(oyl-L-Ala-D-gamma-Glu-L-Lys-D-Ala-D-Ala) <-> UMP + MurAc(oyl-L-Ala-D-gamma-Glu-L-Lys-D-Ala-D-Ala)-diphospho- undecaprenol in the cytosol. UDPMurAc(oyl-L-Ala-D-gamma-Glu-L-Lys-D-Ala-D-Ala):undecaprenyl-phosphate phospho-N-acetylmuramoyl-pentapeptide-transferase (EC 2.7.8.13), encoded by 585524_._9_._peg_._1357.
- Undecaprenylphosphate + UDP-N-acetylmuramoyl-L-alanyl-D-glutamyl-6-carboxy-L-lysyl-D-alanyl- D-alanine <-> UMP + Undecaprenyl-diphospho-N-acetylmuramoyl-L-alanyl-D-glutamyl-meso-2-6-diaminopimeloyl-D-alanyl-D-alanine in the cytosol. UDP-N-acetylmuramoyl-L-alanyl-gamma-D-glutamyl-meso-2,6-diaminopimeloyl-D-alanyl-D-alanine:undecaprenyl-phosphate phospho-N-acetylmuramoyl-pentapeptide-transferase (EC 2.7.8.13), encoded by 585524_._9_._peg_._1357.
- UDP-N-acetylglucosamine + Undecaprenyl-diphospho-N-acetylmuramoyl-L-alanyl-D-glutamyl-meso-2-6-diaminopimeloyl-D-alanyl-D-alanine <-> UDP + Undecaprenyl-diphospho-N-acetylmuramoyl--N-acetylglucosamine-L-ala-D-glu-meso-2-6-diaminopimeloyl-D-ala-D-ala in the cytosol. UDP-N-acetyl-D-glucosamine:undecaprenyl-diphospho-N-acetylmuramoyl-L-alanyl-gamma-D-glutamyl-meso-2,6-diaminopimeloyl-D-alanyl-D-alanine 4-beta-N-acetylglucosaminlytransferase (EC 2.4.1.227), encoded by 585524_._9_._peg_._1355.
- UDP-N-acetylglucosamine + MurAc(oyl-L-Ala-D-gamma-Glu-L-Lys-D-Ala-D-Ala)-diphospho- undecaprenol <-> UDP + Undecaprenyl-diphospho-N-acetylmuramoyl-(N-acetylglucosamine)-L-alanyl-gamma-D-glutamyl-L-lysyl-D-alanyl-D-alanine in the cytosol. UDP-N-acetyl-D-glucosamine:N-acetyl-alpha-D-muramyl(oyl-L-Ala-gamma-D-Glu-L-Lys-D-Ala-D-Ala)-diphosphoundecaprenol 4-beta-N-acetylglucosaminlytransferase (EC 2.4.1.227), encoded by 585524_._9_._peg_._1355.
- ATP + NH3 + Undecaprenyl-diphospho-N-acetylmuramoyl-(N-acetylglucosamine)-L-alanyl-gamma-D-glutamyl-L-lysyl-D-alanyl-D-alanine -> ADP + Phosphate + H+ + Undecaprenyl-diphospho-N-acetylmuramoyl-(N-acetylglucosamine)-L-alanyl-D-isoglutaminyl-L-lysyl-D-alanyl-D-alanine in the cytosol. Undecaprenyl-diphospho-N-acetylmuramoyl-(N-acetylglucosamine)-L-alanyl-gamma-D-glutamyl-L-lysyl-D-alanyl-D-alanine:ammonia ligase (ADP-forming) (EC 6.3.5.-), encoded by 585524_._9_._peg_._1013.

Subsystem: Peptidoglycan biosynthesis